One subsystem of AGORA2 Clostridium colicanis DSM 13634, a genome-scale metabolic model of Clostridium colicanis DSM 13634, version 2.01: 5 reactions and 2 genes.

1. glu-L[c]:ferredoxin oxidoreductase (transaminating), EC 1.4.7.1
   Oxidized ferredoxin + 2 L-glutamate ⇌ 2-Oxoglutarate + Reduced ferredoxin + L-glutamine  (cytosol)
   Genes: CLCOL_RS06965

2. Glycolate oxidase, EC 1.1.3.15
   glycolate + O2 → glyoxylate + Hydrogen peroxide  (cytosol)
   Genes: unknown gene and CLCOL_RS01520

3. Glycolate oxidase, EC 1.1.3.15
   glycolate + Ubiquinone-8 → glyoxylate + Ubiquinol-8  (cytosol)
   Genes: unknown gene and CLCOL_RS01520 and unknown gene

4. Glycolate oxidase, EC 1.1.3.15
   glycolate + Menaquinone 8 → glyoxylate + Menaquinol 8  (cytosol)
   Genes: unknown genes and CLCOL_RS01520

5. Glycolate oxidase, EC 1.1.3.15
   2-Demethylmenaquinone 8 + glycolate → 2-Demethylmenaquinol 8 + glyoxylate  (cytosol)
   Genes: unknown gene and CLCOL_RS01520 and unknown gene

Subsystem: Glyoxylate and dicarboxylate metabolism